Transport, Inner Membrane in an organism or community that the file does not name (part 1 of 2)
Subsystem of 262 (emmaatlls/git_repository_emma), a genome-scale metabolic model of an organism or community that the file does not name. It holds 173 reactions and 81 genes.
The model file names no subsystems; reactions are grouped by the subsystem or pathway that their identifiers have in BiGG, VMH, KEGG or MetaCyc, so a group may be only a fragment of its pathway.

- 1,2-Diacyl-sn-glycerol (didodecanoyl, n-C12:0) [periplasm] → 1,2-Diacyl-sn-glycerol (didodecanoyl, n-C12:0) [cytosol]. 1,2 diacylglycerol transport via flipping (periplasm to cytoplasm, n-C12:0), no gene assigned. MetaNetX MNXR94675.
- 1,2-Diacyl-sn-glycerol (ditetradecanoyl, n-C14:0) [periplasm] → 1,2-Diacyl-sn-glycerol (ditetradecanoyl, n-C14:0) [cytosol]. 1,2 diacylglycerol transport via flipping (periplasm to cytoplasm, n-C14:0), no gene assigned. MetaNetX MNXR94676.
- 1,2-Diacyl-sn-glycerol (ditetradec-7-enoyl, n-C14:1) [periplasm] → 1,2-Diacyl-sn-glycerol (ditetradec-7-enoyl, n-C14:1) [cytosol]. 1,2 diacylglycerol transport via flipping (periplasm to cytoplasm, n-C14:1), no gene assigned. MetaNetX MNXR94677.
- 1,2-Diacyl-sn-glycerol (dihexadecanoyl, n-C16:0) [periplasm] → 1,2-Diacyl-sn-glycerol (dihexadecanoyl, n-C16:0) [cytosol]. 1,2 diacylglycerol transport via flipping (periplasm to cytoplasm, n-C16:0), no gene assigned. MetaNetX MNXR94678.
- 1,2-Diacyl-sn-glycerol (dihexadec-9-enoyl, n-C16:1) [periplasm] → 1,2-Diacyl-sn-glycerol (dihexadec-9-enoyl, n-C16:1) [cytosol]. 1,2 diacylglycerol transport via flipping (periplasm to cytoplasm, n-C16:1), no gene assigned. MetaNetX MNXR94679.
- 1,2-Diacyl-sn-glycerol (dioctadecanoyl, n-C18:0) [periplasm] → 1,2-Diacyl-sn-glycerol (dioctadecanoyl, n-C18:0) [cytosol]. 1,2 diacylglycerol transport via flipping (periplasm to cytoplasm, n-C18:0), no gene assigned. MetaNetX MNXR94680.
- 1,2-Diacyl-sn-glycerol (dioctadec-11-enoyl, n-C18:1) [periplasm] → 1,2-Diacyl-sn-glycerol (dioctadec-11-enoyl, n-C18:1) [cytosol]. 1,2 diacylglycerol transport via flipping (periplasm to cytoplasm, n-C18:1), no gene assigned. MetaNetX MNXR94681.
- 1,3-Propanediol [periplasm] ⇌ 1,3-Propanediol [cytosol]. 1,3-propanediol transporter (facilitated diffusion, periplasm), no gene assigned. MetaNetX MNXR94692.
- 2,5-diketo-D-gluconate [periplasm] + H+ [periplasm] → 2,5-diketo-D-gluconate [cytosol] + H+ [cytosol]. 2 5 diketo D gluconate transport via proton symport  reversible  periplasm, no gene assigned.
- 2-Acyl-sn-glycero-3-phosphoethanolamine (n-C16:0) [periplasm] → 2-Acyl-sn-glycero-3-phosphoethanolamine (n-C16:0) [cytosol]. 2-Acyl-sn-glycero-3-phosphoethanolamine (n-C16:0) transporter via facilitated diffusion (periplasm), encoded by HEJEAJ_02865. MetaNetX MNXR94753.
- 2-Acyl-sn-glycero-3-phosphoethanolamine (n-C16:1) [periplasm] → 2-Acyl-sn-glycero-3-phosphoethanolamine (n-C16:1) [cytosol]. 2-Acyl-sn-glycero-3-phosphoethanolamine (n-C16:1) transporter via facilitated diffusion (periplasm), encoded by HEJEAJ_02865. MetaNetX MNXR94754.
- 2-Acyl-sn-glycero-3-phosphoethanolamine (n-C18:0) [periplasm] → 2-Acyl-sn-glycero-3-phosphoethanolamine (n-C18:0) [cytosol]. 2-Acyl-sn-glycero-3-phosphoethanolamine (n-C18:0) transporter via facilitated diffusion (periplasm), encoded by HEJEAJ_02865. MetaNetX MNXR94755.
- 2-Acyl-sn-glycero-3-phosphoethanolamine (n-C18:1) [periplasm] → 2-Acyl-sn-glycero-3-phosphoethanolamine (n-C18:1) [cytosol]. 2-Acyl-sn-glycero-3-phosphoethanolamine (n-C18:1) transporter via facilitated diffusion (periplasm), encoded by HEJEAJ_02865. MetaNetX MNXR94756.
- 2-Acyl-sn-glycero-3-phosphoglycerol (n-C16:0) [periplasm] → 2-Acyl-sn-glycero-3-phosphoglycerol (n-C16:0) [cytosol]. 2-Acyl-sn-glycero-3-phosphoglycerol (n-C16:0) transporter via facilitated diffusion (periplasm), encoded by HEJEAJ_02865. MetaNetX MNXR94767.
- 2-Acyl-sn-glycero-3-phosphoglycerol (n-C16:1) [periplasm] → 2-Acyl-sn-glycero-3-phosphoglycerol (n-C16:1) [cytosol]. 2-Acyl-sn-glycero-3-phosphoglycerol (n-C16:1) transporter via facilitated diffusion (periplasm), encoded by HEJEAJ_02865. MetaNetX MNXR94768.
- 2-Acyl-sn-glycero-3-phosphoglycerol (n-C18:0) [periplasm] → 2-Acyl-sn-glycero-3-phosphoglycerol (n-C18:0) [cytosol]. 2-Acyl-sn-glycero-3-phosphoglycerol (n-C18:0) transporter via facilitated diffusion (periplasm), encoded by HEJEAJ_02865. MetaNetX MNXR94769.
- 2-Acyl-sn-glycero-3-phosphoglycerol (n-C18:1) [periplasm] → 2-Acyl-sn-glycero-3-phosphoglycerol (n-C18:1) [cytosol]. 2-Acyl-sn-glycero-3-phosphoglycerol (n-C18:1) transporter via facilitated diffusion (periplasm), encoded by HEJEAJ_02865. MetaNetX MNXR94770.
- 2-Dehydro-D-gluconate [periplasm] + H+ [periplasm] → 2-Dehydro-D-gluconate [cytosol] + H+ [cytosol]. 2 ketogluconate transporter, no gene assigned. MetaNetX MNXR94790.
- 4-Hydroxybenzoate [cytosol] + H+ [periplasm] → 4-Hydroxybenzoate [periplasm] + H+ [cytosol]. 4-hydroxybenzoate transport out via antiporter, encoded by HEJEAJ_02641.
- 4 Hydroxyphenylacetic acid C8H8O3 [periplasm] + H+ [periplasm] → 4 Hydroxyphenylacetic acid C8H8O3 [cytosol] + H+ [cytosol]. 4 hydroxyphenylacetate transport in via proton symport periplasm, no gene assigned. MetaNetX MNXR137948.
- N-Acetyl-D-glucosamine [periplasm] + Phosphoenolpyruvate [cytosol] → N-Acetyl-D-glucosamine 6-phosphate [cytosol] + Pyruvate [cytosol]. N-Acetyl-D-glucosamine transport via PEP:Pyr PTS  (periplasm), encoded by HEJEAJ_00540. MetaNetX MNXR95253.
- Acetate [periplasm] + 2 H+ [periplasm] → Acetate [cytosol] + 2 H+ [cytosol]. Acetate transport in via proton symport, encoded by HEJEAJ_02106.
- 2-Oxoglutarate [periplasm] + H+ [periplasm] → 2-Oxoglutarate [cytosol] + H+ [cytosol]. 2-oxoglutarate reversible transport via symport (periplasm), encoded by HEJEAJ_00017. Rhea 29011, 29012; MetaNetX MNXR95661.
- L-Alanine [periplasm] + H+ [periplasm] → L-Alanine [cytosol] + H+ [cytosol]. L-alanine transport in via proton symport (periplasm), encoded by HEJEAJ_00618. Rhea 29443, 29444; MetaNetX MNXR95704.
- Ampicillin [periplasm] → Ampicillin [cytosol]. Ampicilin transport  periplasm, no gene assigned.
- L-Arabinose [cytosol] + H+ [periplasm] → L-Arabinose [periplasm] + H+ [cytosol]. L-arabinose transport via proton antiport (periplasm), encoded by HEJEAJ_02244 or HEJEAJ_02786. MetaNetX MNXR95937.
- Agmatine [cytosol] + L-Arginine [periplasm] ⇌ Agmatine [periplasm] + L-Arginine [cytosol]. Arginine/agmatine antiport (periplasm), encoded by HEJEAJ_03396. Rhea 29651, 29652; MetaNetX MNXR95938.
- L-Arginine [periplasm] + ATP [cytosol] + H2O [cytosol] → ADP [cytosol] + L-Arginine [cytosol] + H+ [cytosol] + Phosphate [cytosol]. L-arginine transport via ABC system (periplasm) (EC 3.6.3.21), encoded by HEJEAJ_03192. Rhea 29879, 29880; MetaNetX MNXR95952.
- L-Aspartate [periplasm] + 2 H+ [periplasm] → L-Aspartate [cytosol] + 2 H+ [cytosol]. Aspartate transport via proton symport (2 H) (periplasm), encoded by HEJEAJ_02106. Rhea 29287, 29288; MetaNetX MNXR96104.
- L-Aspartate [periplasm] ⇌ L-Aspartate [cytosol]. L-aspartate uptake via facillitated diffusion, no gene assigned.
- L-Aspartate [periplasm] + H+ [periplasm] → L-Aspartate [cytosol] + H+ [cytosol]. L-aspartate transport in via proton symport (periplasm), encoded by HEJEAJ_02658. MetaNetX MNXR96106.
- (R)-3-Hydroxybutanoate [periplasm] + H+ [periplasm] → (R)-3-Hydroxybutanoate [cytosol] + H+ [cytosol]. Transport of (r)-3-hydroxybutanoate [extraorganism-cytosol](passive), encoded by HEJEAJ_01880. MetaNetX MNXR96249.
- Benzoate [periplasm] + 2 H+ [periplasm] → Benzoate [cytosol] + 2 H+ [cytosol]. Benzoate transport in via proton symport  2H, encoded by HEJEAJ_02106.
- Catechol [periplasm] ⇌ Catechol [cytosol]. Catechol transport via diffusion   periplasm, no gene assigned. MetaNetX MNXR96459.
- Cadmium [cytosol] + H+ [periplasm] + Potassium [periplasm] → Cadmium [periplasm] + H+ [cytosol] + Potassium [cytosol]. Cadmium (Cd+2) transport out via proton antiport (periplasm), encoded by HEJEAJ_00780 or HEJEAJ_02198 or (HEJEAJ_01554 and HEJEAJ_02823). MetaNetX MNXR96498.
- ATP [cytosol] + Cys Gly [periplasm] + H2O [cytosol] → ADP [cytosol] + Cys Gly [cytosol] + H+ [cytosol] + Phosphate [cytosol]. L-Cysteinylglycine (Cys-Gly) transport via ABC system (periplasm), no gene assigned. MetaNetX MNXR96656.
- Choline [cytosol] + H+ [periplasm] → Choline [periplasm] + H+ [cytosol]. Choline transport via proton antiport (periplasm), encoded by HEJEAJ_00301.
- Trans-Cinnamate [cytosol] ⇌ Trans-Cinnamate [periplasm]. Cinnamic acid transport  diffusion  periplasm, no gene assigned.
- Chloramphenicol [periplasm] → Chloramphenicol [cytosol]. Chloramphenicol transport via diffusion  periplasm to cytosol, no gene assigned.
- CO2 [periplasm] ⇌ CO2 [cytosol]. CO2 transporter via diffusion (periplasm), spontaneous (no gene). MetaNetX MNXR96810.
- Co2+ [cytosol] + H+ [periplasm] + Potassium [periplasm] → Co2+ [periplasm] + H+ [cytosol] + Potassium [cytosol]. Cobalt transport out via proton antiporter (periplasm), encoded by HEJEAJ_00780 or HEJEAJ_02198 or (HEJEAJ_01554 and HEJEAJ_02823). MetaNetX MNXR96822.
- ATP [cytosol] + Crotonobetaine [periplasm] + H2O [cytosol] → ADP [cytosol] + Crotonobetaine [cytosol] + H+ [cytosol] + Phosphate [cytosol]. Crotonobetaine transport via ABC system (periplasm), no gene assigned. MetaNetX MNXR96938.
- Crotonobetaine [periplasm] + H+ [periplasm] ⇌ Crotonobetaine [cytosol] + H+ [cytosol]. Cronobetaine outward transport (H+ antiport), encoded by HEJEAJ_02124 or HEJEAJ_03189. MetaNetX MNXR96939.
- ATP [cytosol] + Copper [periplasm] + H2O [cytosol] → ADP [cytosol] + Copper [cytosol] + H+ [cytosol] + Phosphate [cytosol]. Copper transport via ABC system (periplasm) (EC 3.6.3.4), encoded by HEJEAJ_00434 or HEJEAJ_01482. Rhea 10376, 10377; MetaNetX MNXR96952.
- Carbon monoxide [periplasm] ⇌ Carbon monoxide [cytosol]. Co transport via diffusion (periplasm to cytosol), spontaneous (no gene). MetaNetX MNXR96863.
- D-Alanine [periplasm] + ATP [cytosol] + H2O [cytosol] → ADP [cytosol] + D-Alanine [cytosol] + H+ [cytosol] + Phosphate [cytosol]. D-alanine transport via ABC peptide transporter, no gene assigned.
- D Arabinose [cytosol] + H+ [periplasm] → D Arabinose [periplasm] + H+ [cytosol]. D-arabinose transport via proton antiport (periplasm), encoded by HEJEAJ_02244. MetaNetX MNXR97149.
- Ethanol [periplasm] ⇌ Ethanol [cytosol]. Ethanol reversible transport via diffusion (periplasm), spontaneous (no gene). Rhea 35267, 35268; MetaNetX MNXR97980.
- ATP [cytosol] + CoA [cytosol] + H+ [periplasm] + Isobutyrate [periplasm] → AMP [cytosol] + H+ [cytosol] + Isobutyryl-CoA [cytosol] + Diphosphate [cytosol]. Fatty-acid--CoA ligase (isobutanoate transport via vectoral Co-A coupling), encoded by HEJEAJ_02023. MetaNetX MNXR99199.
- ATP [cytosol] + Butyrate (n-C4:0) [periplasm] + CoA [cytosol] + H+ [periplasm] → AMP [cytosol] + Butanoyl-CoA [cytosol] + H+ [cytosol] + Diphosphate [cytosol]. Fatty-acid--CoA ligase (butanoate transport via vectoral Co-A coupling), encoded by HEJEAJ_02023. MetaNetX MNXR99201.
- 3-Methylbutanoic acid [periplasm] + ATP [cytosol] + CoA [cytosol] + H+ [periplasm] → AMP [cytosol] + H+ [cytosol] + Isovaleryl-CoA [cytosol] + Diphosphate [cytosol]. Fatty-acid--CoA ligase (isovalerate transport via vectoral Co-A coupling), encoded by HEJEAJ_02023. MetaNetX MNXR99202.
- ATP [cytosol] + CoA [cytosol] + H+ [periplasm] + Pentanoate [periplasm] → AMP [cytosol] + H+ [cytosol] + Diphosphate [cytosol] + Pentanoyl-CoA [cytosol]. Fatty-acid--CoA ligase (pentanoate / valerate transport via vectoral Co-A coupling), encoded by HEJEAJ_01393 or HEJEAJ_02023. MetaNetX MNXR99203.
- Iron (Fe3+) [periplasm] + GTP [cytosol] + H2O [cytosol] → Iron (Fe3+) [cytosol] + GDP [cytosol] + H+ [cytosol] + Phosphate [cytosol]. Iron (III) transport via ABC system (GTP) (periplasm), encoded by HEJEAJ_01525. MetaNetX MNXR99513.
- Enterochelin [cytosol] + H+ [periplasm] → Enterochelin [periplasm] + H+ [cytosol]. Enterochelin transport (secretion), encoded by HEJEAJ_01125 or HEJEAJ_01975. Rhea 29435, 29436; MetaNetX MNXR99550.
- D-Fructose [periplasm] + Phosphoenolpyruvate [cytosol] → D-Fructose 6-phosphate [cytosol] + Pyruvate [cytosol]. Fructose transport via PEP:Pyr PTS (f6p generating) (periplasm), encoded by HEJEAJ_00540. MetaNetX MNXR99662.
- D-Fructose [periplasm] + Phosphoenolpyruvate [cytosol] → D-Fructose 1-phosphate [cytosol] + Pyruvate [cytosol]. D-fructose transport via PEP:Pyr PTS (periplasm), encoded by HEJEAJ_00540. MetaNetX MNXR99661.
- Fumarate [periplasm] + 2 H+ [periplasm] → Fumarate [cytosol] + 2 H+ [cytosol]. Fumarate transport via proton symport (2 H) (periplasm), encoded by HEJEAJ_02106. Rhea 29331, 29332; MetaNetX MNXR99711.
- Fumarate [periplasm] + Succinate [cytosol] ⇌ Fumarate [cytosol] + Succinate [periplasm]. Succinate:fumarate antiporter (periplasm), no gene assigned. Rhea 29323, 29324; MetaNetX MNXR104633.
- 2 H+ [periplasm] + Succinate [periplasm] → 2 H+ [cytosol] + Succinate [cytosol]. Succinate transport via proton symport (2 H) (periplasm), encoded by HEJEAJ_02106. Rhea 29303, 29304; MetaNetX MNXR104620.
- L-Malate [periplasm] + Succinate [cytosol] ⇌ L-Malate [cytosol] + Succinate [periplasm]. Succinate:malate antiporter (periplasm), no gene assigned. Rhea 29327, 29328; MetaNetX MNXR97456.
- ATP [cytosol] + Sn-Glycero-3-phosphocholine [periplasm] + H2O [cytosol] → ADP [cytosol] + Sn-Glycero-3-phosphocholine [cytosol] + H+ [cytosol] + Phosphate [cytosol]. Sn-glycerol-3-phosphocholine transport via ABC system (periplasm), encoded by HEJEAJ_01723. MetaNetX MNXR99873.
- ATP [cytosol] + Sn-Glycero-3-phosphoethanolamine [periplasm] + H2O [cytosol] → ADP [cytosol] + Sn-Glycero-3-phosphoethanolamine [cytosol] + H+ [cytosol] + Phosphate [cytosol]. Sn-glycerol-3-phosphoethanolamine transport via ABC system (periplasm), encoded by HEJEAJ_01723. MetaNetX MNXR99883.
- D-Galacturonate [periplasm] + H+ [periplasm] → D-Galacturonate [cytosol] + H+ [cytosol]. D-galacturonate transport via proton symport, reversible (periplasm), encoded by HEJEAJ_02218 or (HEJEAJ_00228 and HEJEAJ_00229 and HEJEAJ_00230). MetaNetX MNXR100020.
- D-Galactose [periplasm] + H+ [periplasm] → D-Galactose [cytosol] + H+ [cytosol]. D-galactose transport in via proton symport (periplasm), encoded by HEJEAJ_03166. Rhea 29019, 29020; MetaNetX MNXR100026.
- D-Glucuronate [periplasm] + H+ [periplasm] → D-Glucuronate [cytosol] + H+ [cytosol]. D-glucuronate transport via proton symport, reversible (periplasm), encoded by HEJEAJ_02218 or (HEJEAJ_00228 and HEJEAJ_00229 and HEJEAJ_00230). Rhea 28955, 28956; MetaNetX MNXR100234.
- ATP [cytosol] + D-Glucose [periplasm] + H2O [cytosol] → ADP [cytosol] + D-Glucose [cytosol] + H+ [cytosol] + Phosphate [cytosol]. D-glucose transport via ABC system (periplasm) (EC 3.6.3.17), encoded by HEJEAJ_01723. MetaNetX MNXR100236.
- D-Glucose [periplasm] + Phosphoenolpyruvate [cytosol] → D-Glucose 6-phosphate [cytosol] + Pyruvate [cytosol]. D-glucose transport via PEP:Pyr PTS (periplasm), encoded by HEJEAJ_00540. MetaNetX MNXR100237.
- D-Glucose [periplasm] + H+ [periplasm] → D-Glucose [cytosol] + H+ [cytosol]. D-glucose transport in via proton symport (periplasm), encoded by HEJEAJ_01437 or HEJEAJ_03166. MetaNetX MNXR100238.
- 4-Aminobutanoate [cytosol] + L-Glutamate [periplasm] ⇌ 4-Aminobutanoate [periplasm] + L-Glutamate [cytosol]. 4-aminobutyrate/glutamate antiport (periplasm), no gene assigned. Rhea 28919, 28920; MetaNetX MNXR100276.
- Glutarate [periplasm] + H+ [periplasm] → Glutarate [cytosol] + H+ [cytosol]. Glutarate reversible transport via symport  periplasm, encoded by HEJEAJ_00017.
- L-Glutamate [periplasm] + H+ [periplasm] → L-Glutamate [cytosol] + H+ [cytosol]. L-glutamate transport via proton symport, reversible (periplasm), encoded by HEJEAJ_02658. MetaNetX MNXR100300.
- L-Glutamate [periplasm] + Sodium [periplasm] → L-Glutamate [cytosol] + Sodium [cytosol]. Na+/glutamate symport (periplasm), encoded by HEJEAJ_03604. Rhea 29031, 29032; MetaNetX MNXR100285.
- ATP [cytosol] + Glycerol 2-phosphate [periplasm] + H2O [cytosol] → ADP [cytosol] + Glycerol 2-phosphate [cytosol] + H+ [cytosol] + Phosphate [cytosol]. Sn-Glycerol 2-phosphate transport via ABC system (periplasm), encoded by HEJEAJ_01723. Rhea 34759, 34760; MetaNetX MNXR100318.
- ATP [cytosol] + Glycerol 3-phosphate [periplasm] + H2O [cytosol] → ADP [cytosol] + Glycerol 3-phosphate [cytosol] + H+ [cytosol] + Phosphate [cytosol]. Sn-Glycerol 3-phosphate transport via ABC system (periplasm) (EC 3.6.3.20), encoded by HEJEAJ_01723. Rhea 21668, 21669; MetaNetX MNXR100320.
- Guanosine [cytosol] + H+ [periplasm] → Guanosine [periplasm] + H+ [cytosol]. Guanosine transport out via proton antiport (periplasm), encoded by HEJEAJ_02917.
- H2O [periplasm] ⇌ H2O [cytosol]. H2O transport via diffusion (periplasm), encoded by HEJEAJ_00921 (can also be spontaneous). Rhea 29667, 29668; MetaNetX MNXR98641.
- Hydrogen [periplasm] ⇌ Hydrogen [cytosol]. Hydrogen transport diffusion (periplasm), spontaneous (no gene). MetaNetX MNXR100495.
- 3 Hydroxy 4 acetylthiobutanoic acid [periplasm] ⇌ 3 Hydroxy 4 acetylthiobutanoic acid [cytosol]. S 3 Hydroxyacetylthio acid transport diffusion C40   periplasm, no gene assigned.
- ATP [cytosol] + H2O [cytosol] + Potassium [periplasm] → ADP [cytosol] + H+ [periplasm] + Potassium [cytosol] + Phosphate [cytosol]. H+/K+ gastric/non-gastric P-ATPase and ABC ATPase (periplasm) (EC 3.6.3.10, 3.6.3.12), encoded by HEJEAJ_00248 and HEJEAJ_00249. Rhea 16777, 16778; MetaNetX MNXR100657.
- H+ [periplasm] + L-Homoserine [cytosol] → H+ [cytosol] + L-Homoserine [periplasm]. L-homoserineserine efflux via proton symport, encoded by HEJEAJ_00805 or HEJEAJ_02247. Rhea 29003, 29004; MetaNetX MNXR100676.
- H+ [periplasm] + Indole [periplasm] → H+ [cytosol] + Indole [cytosol]. Indole transport via proton symport, irreversible (periplasm), encoded by HEJEAJ_01325 or (HEJEAJ_00185 and HEJEAJ_01325) or (HEJEAJ_01324 and HEJEAJ_01325) or (HEJEAJ_00185 and HEJEAJ_01324 and HEJEAJ_01325). Rhea 29227, 29228; MetaNetX MNXR100835.
- H+ [periplasm] + Inosine [cytosol] → H+ [cytosol] + Inosine [periplasm]. Inosine transport out via proton antiport (perisplasm), encoded by HEJEAJ_02917.
- ATP [cytosol] + H2O [cytosol] + KDO(2)-lipid IV(A) [cytosol] → ADP [cytosol] + H+ [cytosol] + KDO(2)-lipid IV(A) [periplasm] + Phosphate [cytosol]. KDO(2)-lipid IV A transport via ABC system (periplasm), encoded by HEJEAJ_01053 or HEJEAJ_01768. Rhea 35247, 35248; MetaNetX MNXR100899.
- L-alanine-L-glutamate [periplasm] + H+ [periplasm] → L-alanine-L-glutamate [cytosol] + H+ [cytosol]. L-alanyl-L-glutamate transport in via proton symport (periplasm), encoded by HEJEAJ_00285 or HEJEAJ_00618. Rhea 35131, 35132; MetaNetX MNXR101006.
- H+ [periplasm] + Lactose [cytosol] → H+ [cytosol] + Lactose [periplasm]. Lactose transport via proton aniport (periplasm), encoded by HEJEAJ_02244 or HEJEAJ_02786. Rhea 28863, 28864; MetaNetX MNXR101026.
- ATP [cytosol] + H2O [cytosol] + Maltohexaose [periplasm] → ADP [cytosol] + H+ [cytosol] + Maltohexaose [cytosol] + Phosphate [cytosol]. Maltohexaose transport via ABC system (periplasm), encoded by HEJEAJ_01723. MetaNetX MNXR101353.
- 2 H+ [periplasm] + L-Malate [periplasm] → 2 H+ [cytosol] + L-Malate [cytosol]. Malate transport via proton symport (2 H) (periplasm), encoded by HEJEAJ_02106. Rhea 29339, 29340; MetaNetX MNXR101370.
- H+ [periplasm] + Melibiose [periplasm] → H+ [cytosol] + Melibiose [cytosol]. Melibiose transport in via symport (periplasm), no gene assigned. MetaNetX MNXR138587.
- Methanol [periplasm] ⇌ Methanol [cytosol]. Methanol reversible transport via diffusion (periplasm), spontaneous (no gene). Rhea 34871, 34872; MetaNetX MNXR101464.
- ATP [cytosol] + H2O [cytosol] + L-Methionine [periplasm] → ADP [cytosol] + H+ [cytosol] + L-Methionine [cytosol] + Phosphate [cytosol]. L-methionine transport via ABC system (periplasm), encoded by HEJEAJ_03118. Rhea 29779, 29780; MetaNetX MNXR101489.
- H+ [periplasm] + Magnesium [periplasm] → H+ [cytosol] + Magnesium [cytosol]. Magnesium transport in via proton symport (periplasm), encoded by HEJEAJ_03083. MetaNetX MNXR101553.
- H+ [periplasm] + Manganese [periplasm] → H+ [cytosol] + Manganese [cytosol]. Manganese (Mn+2) transport in via proton symport (periplasm), encoded by HEJEAJ_02610. Rhea 29007, 29008; MetaNetX MNXR101681.